C5-Branched dibasic acid metabolism in Streptococcus mutans serotype c (strain NN2025)
Subsystem of Path2Models BMID000000141910, a genome-scale metabolic model of Streptococcus mutans serotype c (strain NN2025). It holds 5 reactions and 11 genes.
The model assigns no subsystems; reactions are grouped by the KEGG pathway of their KEGG reaction, so a group may be only a fragment of its pathway. Arrows are two-way because the pipeline did not curate directions.

1. R03898, EC 4.2.1.35
   H2O + citraconate(2-) <-> D-erythro-3-methylmalate(2-)  (intracellular)
   Genes: SmuNN2025_0727 or SmuNN2025_0728
   KEGG R03898

2. (2R,3S)-3-methylmalate:NAD+ oxidoreductase, EC 1.1.1.85, 1.1.1.n5
   NADH(2-) + CO(2) + 2-oxobutanoate <-> D-erythro-3-methylmalate(2-) + NAD(+)  (intracellular)
   Genes: SmuNN2025_0726
   KEGG R00994

3. (R)-2-Methylmalate hydro-lyase, EC 4.2.1.35
   H2O + citraconate(2-) <-> D-citramalate(2-)  (intracellular)
   Genes: SmuNN2025_0727 or SmuNN2025_0728
   KEGG R03896

4. pyruvate:pyruvate acetaldehydetransferase (decarboxylating), EC 2.2.1.6, 4.1.3.18
   H(+) + 2 pyruvate <-> CO(2) + 2-acetyllactate  (intracellular)
   Genes: SmuNN2025_0653 or SmuNN2025_1724 or SmuNN2025_1725 or MetaCyc_GH9C_706_MONOMER or MetaCyc_GH9C_1784_MONOMER or MetaCyc_GH9C_1785_MONOMER
   KEGG R00006, R00226

5. 2-Acetolactate carboxy-lyase, EC 4.1.1.5
   H(+) + 2-acetyllactate <-> CO(2) + (R)-acetoin  (intracellular)
   Genes: SmuNN2025_0654 or MetaCyc_GH9C_707_MONOMER
   KEGG R02947, R02948

Genes: SmuNN2025_0727, SmuNN2025_0728, SmuNN2025_0726, SmuNN2025_0653, SmuNN2025_1724, SmuNN2025_1725, MetaCyc_GH9C_706_MONOMER, MetaCyc_GH9C_1784_MONOMER, MetaCyc_GH9C_1785_MONOMER, SmuNN2025_0654, MetaCyc_GH9C_707_MONOMER